One subsystem of KBase model GCF_000146505.1, a genome-scale metabolic model of Fibrobacter succinogenes subsp. succinogenes S85: 8 reactions and 7 genes.
The model file names no subsystems; reactions are grouped by the subsystem or pathway that their identifiers have in BiGG, VMH, KEGG or MetaCyc, so a group may be only a fragment of its pathway.

1. pyridoxine 5'-phosphate synthase, EC 2.6.99.2
   1-deoxy-D-xylulose5-phosphate + 3-Amino-2-oxopropyl phosphate => 2 H2O + Phosphate + H+ + Pyridoxine phosphate  (cytosol)
   Genes: FSU_RS05270

2. ATP:pyridoxine 5'-phosphotransferase, EC 2.7.1.-, 2.7.1.35
   ATP + Pyridoxol <=> ADP + H+ + Pyridoxine phosphate  (cytosol)
   Genes: FSU_RS08635

3. D-erythrose 4-phosphate:NAD+ oxidoreductase, EC 1.2.1.72
   H2O + NAD + D-Erythrose4-phosphate => NADH + 2 H+ + 4-Phosphoerythronate  (cytosol)
   Genes: FSU_RS02400

4. ATP:pyridoxal 5'-phosphotransferase, EC 2.7.1.35
   ATP + Pyridoxal <=> ADP + Pyridoxal phosphate + H+  (cytosol)
   Genes: FSU_RS08635

5. O-Phospho-4-hydroxy-L-threonine phospho-lyase (adding water), EC 4.2.3.1
   H2O + 4-(Phosphonooxy)-threonine => Phosphate + 4-Hydroxy-L-threonine  (cytosol)
   Genes: FSU_RS05510

6. ATP:pyridoxal 5'-phosphotransferase, EC 2.7.1.35
   ATP + PM <=> ADP + H+ + Pyridoxamine phosphate  (cytosol)
   Genes: FSU_RS08635

7. Pyridoxal 5-phosphate synthase
   L-Glutamine + Glyceraldehyde3-phosphate + D-Ribulose5-phosphate => 3 H2O + Phosphate + Pyridoxal phosphate + L-Glutamate + H+  (cytosol)
   Genes: FSU_RS03240 or FSU_RS03235

8. O-Phospho-4-hydroxy-L-threonine:2-oxoglutarate aminotransferase, EC 2.6.1.52
   2-Oxoglutarate + 4-(Phosphonooxy)-threonine <=> L-Glutamate + 2-Oxo-3-hydroxy-4-phosphobutanoate  (cytosol)
   Genes: FSU_RS04780

Subsystem: Vitamin B6 metabolism